# Biosynthesis of secondary metabolites - Selenomonas dianae (part 1 of 2)
KEGG pathway sdia01110
Organism: Selenomonas dianae (Prokaryotes > Bacteria > other Bacillota > Selenomonas)
Projected from a reference pathway through KEGG orthologs, so not all of it need apply to this organism.
Class: Pathway map

[Valine/isoleucine biosynthesis, pyruvate => valine / 2-oxobutanoate => isoleucine (module M00019, complete in this genome)]
1) Pyruvate <=> (S)-2-Acetolactate. (S)-2-Acetolactate + CO2 <=> 2 Pyruvate (R00226, EC 2.2.1.6). Catalysed by acetolactate synthase I/II/III large subunit: ilvB (QU667_02205), ilvB (QU667_08385), QU667_10075; acetolactate synthase I/III small subunit: ilvN (QU667_08380), ilvN (QU667_09410).
2) (S)-2-Acetolactate <=> 3-Hydroxy-3-methyl-2-oxobutanoic acid (R05071, EC 1.1.1.86). Catalysed by ketol-acid reductoisomerase: ilvC (QU667_09405).
3) 3-Hydroxy-3-methyl-2-oxobutanoic acid <=> (R)-2,3-Dihydroxy-3-methylbutanoate. (R)-2,3-Dihydroxy-3-methylbutanoate + NADP+ <=> 3-Hydroxy-3-methyl-2-oxobutanoic acid + NADPH + H+ (R04440, EC 1.1.1.86). Catalysed by ketol-acid reductoisomerase: ilvC.
* Alternative to steps 2-3: (S)-2-Acetolactate => (R)-2,3-Dihydroxy-3-methylbutanoate. (R)-2,3-Dihydroxy-3-methylbutanoate + NADP+ <=> (S)-2-Acetolactate + NADPH + H+ (R04439, EC 1.1.1.86). Catalysed by ketol-acid reductoisomerase: ilvC.
4) (R)-2,3-Dihydroxy-3-methylbutanoate <=> 3-Methyl-2-oxobutanoic acid. (R)-2,3-Dihydroxy-3-methylbutanoate <=> 3-Methyl-2-oxobutanoic acid + H2O (R04441, EC 4.2.1.9). Catalysed by dihydroxy-acid dehydratase: ilvD (QU667_05630).
5) 3-Methyl-2-oxobutanoic acid <=> L-Valine. L-Valine + 2-Oxoglutarate <=> 3-Methyl-2-oxobutanoic acid + L-Glutamate (R01214, EC 2.6.1.42). Catalysed by branched-chain amino acid aminotransferase: QU667_08715.
6) New starting compound: 2-Oxobutanoate <=> (S)-2-Aceto-2-hydroxybutanoate. Pyruvate + 2-Oxobutanoate <=> (S)-2-Aceto-2-hydroxybutanoate + CO2 (R08648, EC 2.2.1.6). Catalysed by acetolactate synthase I/II/III large subunit: ilvB, QU667_10075; acetolactate synthase I/III small subunit: ilvN.
7) (S)-2-Aceto-2-hydroxybutanoate <=> (R)-3-Hydroxy-3-methyl-2-oxopentanoate (R05069, EC 1.1.1.86). Catalysed by ketol-acid reductoisomerase: ilvC.
8) (R)-3-Hydroxy-3-methyl-2-oxopentanoate <=> (R)-2,3-Dihydroxy-3-methylpentanoate. (R)-2,3-Dihydroxy-3-methylpentanoate + NADP+ <=> (R)-3-Hydroxy-3-methyl-2-oxopentanoate + NADPH + H+ (R05068, EC 1.1.1.86). Catalysed by ketol-acid reductoisomerase: ilvC.
9) (R)-2,3-Dihydroxy-3-methylpentanoate <=> (S)-3-Methyl-2-oxopentanoic acid. (R)-2,3-Dihydroxy-3-methylpentanoate <=> (S)-3-Methyl-2-oxopentanoic acid + H2O (R05070, EC 4.2.1.9). Catalysed by dihydroxy-acid dehydratase: ilvD.
10) (S)-3-Methyl-2-oxopentanoic acid <=> L-Isoleucine. L-Isoleucine + 2-Oxoglutarate <=> (S)-3-Methyl-2-oxopentanoic acid + L-Glutamate (R02199, EC 2.6.1.42). Catalysed by branched-chain amino acid aminotransferase: QU667_08715.

[Histidine biosynthesis, PRPP => histidine (module M00026, complete in this genome)]
1) 5-Phospho-alpha-D-ribose 1-diphosphate <=> 1-(5-Phospho-D-ribosyl)-ATP. 1-(5-Phospho-D-ribosyl)-ATP + Diphosphate <=> ATP + 5-Phospho-alpha-D-ribose 1-diphosphate (R01071, EC 2.4.2.17). Catalysed by ATP phosphoribosyltransferase: hisG (QU667_05550); ATP phosphoribosyltransferase regulatory subunit: hisZ (QU667_05565).
2) 1-(5-Phospho-D-ribosyl)-ATP <=> Phosphoribosyl-AMP. 1-(5-Phospho-D-ribosyl)-ATP + H2O <=> Phosphoribosyl-AMP + Diphosphate (R04035, EC 3.6.1.31). Catalysed by phosphoribosyl-AMP cyclohydrolase / phosphoribosyl-ATP pyrophosphohydrolase: hisIE (QU667_05515).
3) Phosphoribosyl-AMP <=> 5-(5-Phospho-D-ribosylaminoformimino)-1-(5-phosphoribosyl)-imidazole-4-carboxamide. Phosphoribosyl-AMP + H2O <=> 5-(5-Phospho-D-ribosylaminoformimino)-1-(5-phosphoribosyl)-imidazole-4-carboxamide (R04037, EC 3.5.4.19). Catalysed by phosphoribosyl-AMP cyclohydrolase / phosphoribosyl-ATP pyrophosphohydrolase: hisIE.
4) 5-(5-Phospho-D-ribosylaminoformimino)-1-(5-phosphoribosyl)-imidazole-4-carboxamide <=> N-(5'-Phospho-D-1'-ribulosylformimino)-5-amino-1-(5''-phospho-D-ribosyl)-4-imidazolecarboxamide (R04640, EC 5.3.1.16). Catalysed by phosphoribosylformimino-5-aminoimidazole carboxamide ribotide isomerase: hisA (QU667_05525).
5) N-(5'-Phospho-D-1'-ribulosylformimino)-5-amino-1-(5''-phospho-D-ribosyl)-4-imidazolecarboxamide <=> D-erythro-1-(Imidazol-4-yl)glycerol 3-phosphate. N-(5'-Phospho-D-1'-ribulosylformimino)-5-amino-1-(5''-phospho-D-ribosyl)-4-imidazolecarboxamide + L-Glutamine <=> D-erythro-1-(Imidazol-4-yl)glycerol 3-phosphate + 1-(5'-Phosphoribosyl)-5-amino-4-imidazolecarboxamide + L-Glutamate (R04558, EC 4.3.2.10). Catalysed by imidazole glycerol-phosphate synthase subunit HisF: hisF (QU667_05520); imidazole glycerol-phosphate synthase subunit HisH: hisH (QU667_05530).
6) D-erythro-1-(Imidazol-4-yl)glycerol 3-phosphate <=> 3-(Imidazol-4-yl)-2-oxopropyl phosphate. D-erythro-1-(Imidazol-4-yl)glycerol 3-phosphate <=> 3-(Imidazol-4-yl)-2-oxopropyl phosphate + H2O (R03457, EC 4.2.1.19). Catalysed by imidazoleglycerol-phosphate dehydratase: hisB (QU667_05535).
7) 3-(Imidazol-4-yl)-2-oxopropyl phosphate <=> L-Histidinol phosphate. L-Histidinol phosphate + 2-Oxoglutarate <=> 3-(Imidazol-4-yl)-2-oxopropyl phosphate + L-Glutamate (R03243, EC 2.6.1.9). Catalysed by histidinol-phosphate aminotransferase: hisC (QU667_05540).
8) L-Histidinol phosphate <=> L-Histidinol. L-Histidinol phosphate + H2O <=> L-Histidinol + Orthophosphate (R03013, EC 3.1.3.15). Catalysed by histidinol-phosphatase (PHP family): QU667_02400, QU667_09505.
9) L-Histidinol <=> L-Histidinal. L-Histidinol + NAD+ <=> L-Histidinal + NADH + H+ (R03012, EC 1.1.1.23). Catalysed by histidinol dehydrogenase: hisD (QU667_05545).
10) L-Histidinal <=> L-Histidine. L-Histidinal + H2O + NAD+ <=> L-Histidine + NADH + H+ (R01163, EC 1.1.1.23). Catalysed by histidinol dehydrogenase: hisD.

[Tryptophan biosynthesis, chorismate => tryptophan (module M00023, complete in this genome)]
1) Chorismate <=> Anthranilate. Chorismate + Ammonia <=> Anthranilate + Pyruvate + H2O (R00985, EC 4.1.3.27). Catalysed by anthranilate synthase component I: QU667_07055; anthranilate synthase component II: QU667_07060. Alternatively: Chorismate + L-Glutamine <=> Anthranilate + Pyruvate + L-Glutamate (R00986, EC 4.1.3.27). Catalysed by anthranilate synthase component I: QU667_07055; anthranilate synthase component II: QU667_07060.
2) Anthranilate <=> N-(5-Phospho-D-ribosyl)anthranilate. N-(5-Phospho-D-ribosyl)anthranilate + Diphosphate <=> Anthranilate + 5-Phospho-alpha-D-ribose 1-diphosphate (R01073, EC 2.4.2.18). Catalysed by anthranilate phosphoribosyltransferase: trpD (QU667_07620).
3) N-(5-Phospho-D-ribosyl)anthranilate <=> 1-(2-Carboxyphenylamino)-1-deoxy-D-ribulose 5-phosphate (R03509, EC 5.3.1.24). Catalysed by phosphoribosylanthranilate isomerase: QU667_04160.
4) 1-(2-Carboxyphenylamino)-1-deoxy-D-ribulose 5-phosphate <=> Indoleglycerol phosphate. 1-(2-Carboxyphenylamino)-1-deoxy-D-ribulose 5-phosphate <=> Indoleglycerol phosphate + CO2 + H2O (R03508, EC 4.1.1.48). Catalysed by indole-3-glycerol phosphate synthase: trpC (QU667_04165).
5) Indoleglycerol phosphate <=> L-Tryptophan. L-Serine + Indoleglycerol phosphate <=> L-Tryptophan + D-Glyceraldehyde 3-phosphate + H2O (R02722, EC 4.2.1.20). Catalysed by tryptophan synthase alpha chain: trpA (QU667_04175); tryptophan synthase beta chain: trpB (QU667_04170).

[Threonine biosynthesis, aspartate => homoserine => threonine (module M00018, complete in this genome)]
1) L-Aspartate <=> 4-Phospho-L-aspartate. ATP + L-Aspartate <=> ADP + 4-Phospho-L-aspartate (R00480, EC 2.7.2.4). Catalysed by aspartate kinase: QU667_05400.
2) 4-Phospho-L-aspartate <=> L-Aspartate 4-semialdehyde. L-Aspartate 4-semialdehyde + Orthophosphate + NADP+ <=> 4-Phospho-L-aspartate + NADPH + H+ (R02291, EC 1.2.1.11). Catalysed by aspartate-semialdehyde dehydrogenase: QU667_08140.
3) L-Aspartate 4-semialdehyde <=> L-Homoserine. L-Homoserine + NAD+ <=> L-Aspartate 4-semialdehyde + NADH + H+ (R01773, EC 1.1.1.3). Catalysed by homoserine dehydrogenase: QU667_05270. Alternatively: L-Homoserine + NADP+ <=> L-Aspartate 4-semialdehyde + NADPH + H+ (R01775, EC 1.1.1.3). Catalysed by homoserine dehydrogenase: QU667_05270.
4) L-Homoserine <=> O-Phospho-L-homoserine. ATP + L-Homoserine <=> ADP + O-Phospho-L-homoserine (R01771, EC 2.7.1.39). Catalysed by homoserine kinase: thrB (QU667_05275).
5) O-Phospho-L-homoserine <=> L-Threonine. O-Phospho-L-homoserine + H2O <=> L-Threonine + Orthophosphate (R01466, EC 4.2.3.1). Catalysed by threonine synthase: QU667_00335, thrC (QU667_08160).

[Leucine biosynthesis, 2-oxoisovalerate => 2-oxoisocaproate (module M00432, complete in this genome)]
1) 3-Methyl-2-oxobutanoic acid + Acetyl-CoA <=> alpha-Isopropylmalate. alpha-Isopropylmalate + CoA <=> Acetyl-CoA + 3-Methyl-2-oxobutanoic acid + H2O (R01213, EC 2.3.3.13). Catalysed by 2-isopropylmalate synthase: QU667_03395.
2) alpha-Isopropylmalate <=> (2R,3S)-3-Isopropylmalate. alpha-Isopropylmalate <=> 2-Isopropylmaleate + H2O (R03968, EC 4.2.1.33). Catalysed by 3-isopropylmalate/(R)-2-methylmalate dehydratase large subunit: leuC (QU667_09400); 3-isopropylmalate/(R)-2-methylmalate dehydratase small subunit: QU667_09395. Then: (2R,3S)-3-Isopropylmalate <=> 2-Isopropylmaleate + H2O (R04001, EC 4.2.1.33). Catalysed by 3-isopropylmalate/(R)-2-methylmalate dehydratase large subunit: leuC; 3-isopropylmalate/(R)-2-methylmalate dehydratase small subunit: QU667_09395.
3) (2R,3S)-3-Isopropylmalate => 4-Methyl-2-oxopentanoate. (2R,3S)-3-Isopropylmalate + NAD+ <=> (2S)-2-Isopropyl-3-oxosuccinate + NADH + H+ (R04426, EC 1.1.1.85). Catalysed by 3-isopropylmalate dehydrogenase: leuB (QU667_09390). Then: 4-Methyl-2-oxopentanoate + CO2 <=> (2S)-2-Isopropyl-3-oxosuccinate (R01652). Non-enzymatic.

[dTDP-L-Rha biosynthesis, Glc-1P => dTDP-L-Rha (module M00793, complete in this genome)]
1) D-Glucose 1-phosphate <=> dTDP-glucose. dTTP + D-Glucose 1-phosphate <=> Diphosphate + dTDP-glucose (R02328, EC 2.7.7.24). Catalysed by glucose-1-phosphate thymidylyltransferase: rfbA (QU667_07590).
2) dTDP-glucose <=> dTDP-4-oxo-6-deoxy-D-glucose. dTDP-glucose <=> dTDP-4-oxo-6-deoxy-D-glucose + H2O (R06513, EC 4.2.1.46). Catalysed by dTDP-glucose 4,6-dehydratase: rfbB (QU667_04420).
3) dTDP-4-oxo-6-deoxy-D-glucose <=> dTDP-4-dehydro-beta-L-rhamnose (R06514, EC 5.1.3.13). Catalysed by dTDP-4-dehydrorhamnose 3,5-epimerase: rfbC (QU667_07585).
4) dTDP-4-dehydro-beta-L-rhamnose <=> dTDP-L-rhamnose. dTDP-L-rhamnose + NADP+ <=> dTDP-4-dehydro-beta-L-rhamnose + NADPH + H+ (R02777, EC 1.1.1.133). Catalysed by dTDP-4-dehydrorhamnose reductase: rfbD (QU667_10175).

[Phenylalanine biosynthesis, chorismate => phenylpyruvate => phenylalanine (module M00024, complete in this genome)]
1) Chorismate <=> Prephenate (R01715, EC 5.4.99.5). Catalysed by chorismate mutase: aroH (QU667_03900); chorismate mutase: QU667_05265.
2) Prephenate <=> Phenylpyruvate. Prephenate <=> Phenylpyruvate + H2O + CO2 (R01373, EC 4.2.1.51). Catalysed by prephenate dehydratase: pheA (QU667_01515).
3) Phenylpyruvate <=> L-Phenylalanine. L-Phenylalanine + 2-Oxoglutarate <=> Phenylpyruvate + L-Glutamate (R00694, EC 2.6.1.1, 2.6.1.57, 2.6.1.9). Catalysed by histidinol-phosphate aminotransferase: hisC; aromatic-amino-acid transaminase: QU667_05395; aspartate aminotransferase: QU667_03545.

[Heme biosynthesis, archaea, siroheme => heme (module M00847, complete in this genome)]
1) Siroheme <=> 12,18-Didecarboxysiroheme. Siroheme <=> 12,18-Didecarboxysiroheme + 2 CO2 (R12000, EC 4.1.1.111). Catalysed by siroheme decarboxylase: QU667_04105, QU667_04110.
2) 12,18-Didecarboxysiroheme <=> Fe-coproporphyrin III (R12001). Catalysed by Fe-coproporphyrin III synthase: nirJ1 (QU667_10335).
3) Fe-coproporphyrin III <=> Heme. Fe-coproporphyrin III + 2 S-Adenosyl-L-methionine <=> Heme + 2 CO2 + 2 5'-Deoxyadenosine + 2 L-Methionine (R12002, EC 1.3.98.6). Catalysed by AdoMet-dependent heme synthase: nirJ2 (QU667_10330).

[Cysteine biosynthesis, serine => cysteine (module M00021, complete in this genome)]
1) L-Serine <=> O-Acetyl-L-serine. L-Serine + Acetyl-CoA <=> O-Acetyl-L-serine + CoA (R00586, EC 2.3.1.30). Catalysed by serine O-acetyltransferase: cysE (QU667_07315).
2) O-Acetyl-L-serine + Hydrogen sulfide <=> L-Cysteine. O-Acetyl-L-serine + Hydrogen sulfide <=> L-Cysteine + Acetate (R00897, EC 2.5.1.47). Catalysed by cysteine synthase: cysK (QU667_01910).

[Riboflavin biosynthesis, plants and bacteria, GTP => riboflavin/FMN/FAD (module M00125, partly present)]
1) GTP <=> 2,5-Diamino-6-(5-phospho-D-ribosylamino)pyrimidin-4(3H)-one. GTP + 4 H2O <=> Formate + 2,5-Diamino-6-(5-phospho-D-ribosylamino)pyrimidin-4(3H)-one + 2 Orthophosphate (R00425, EC 3.5.4.25). Catalysed by 3,4-dihydroxy 2-butanone 4-phosphate synthase / GTP cyclohydrolase II: QU667_08880.
2) 2,5-Diamino-6-(5-phospho-D-ribosylamino)pyrimidin-4(3H)-one <=> 5-Amino-6-(5'-phosphoribosylamino)uracil. 2,5-Diamino-6-(5-phospho-D-ribosylamino)pyrimidin-4(3H)-one + H2O <=> 5-Amino-6-(5'-phosphoribosylamino)uracil + Ammonia (R03459, EC 3.5.4.26). Catalysed by diaminohydroxyphosphoribosylaminopyrimidine deaminase / 5-amino-6-(5-phosphoribosylamino)uracil reductase: ribD (QU667_08890).
3) 5-Amino-6-(5'-phosphoribosylamino)uracil <=> 5-Amino-6-(5'-phospho-D-ribitylamino)uracil. 5-Amino-6-(5'-phospho-D-ribitylamino)uracil + NADP+ <=> 5-Amino-6-(5'-phosphoribosylamino)uracil + NADPH + H+ (R03458, EC 1.1.1.193). Catalysed by diaminohydroxyphosphoribosylaminopyrimidine deaminase / 5-amino-6-(5-phosphoribosylamino)uracil reductase: ribD.
4) 5-Amino-6-(5'-phospho-D-ribitylamino)uracil <=> 5-Amino-6-(1-D-ribitylamino)uracil. Reaction R07280. No gene is listed for this step.
5) New starting compound: D-Ribulose 5-phosphate <=> L-3,4-Dihydroxybutan-2-one 4-phosphate. D-Ribulose 5-phosphate <=> L-3,4-Dihydroxybutan-2-one 4-phosphate + Formate (R07281, EC 4.1.99.12). Catalysed by 3,4-dihydroxy 2-butanone 4-phosphate synthase / GTP cyclohydrolase II: QU667_08880.
6) 5-Amino-6-(1-D-ribitylamino)uracil + L-3,4-Dihydroxybutan-2-one 4-phosphate <=> 6,7-Dimethyl-8-(D-ribityl)lumazine. 5-Amino-6-(1-D-ribitylamino)uracil + L-3,4-Dihydroxybutan-2-one 4-phosphate <=> 6,7-Dimethyl-8-(D-ribityl)lumazine + 2 H2O + Orthophosphate (R04457, EC 2.5.1.78). Catalysed by 6,7-dimethyl-8-ribityllumazine synthase: ribE (QU667_08870).
7) 6,7-Dimethyl-8-(D-ribityl)lumazine <=> Riboflavin. 2 6,7-Dimethyl-8-(D-ribityl)lumazine <=> Riboflavin + 5-Amino-6-(1-D-ribitylamino)uracil (R00066, EC 2.5.1.9). Catalysed by riboflavin synthase: QU667_08885.
8) Riboflavin <=> FMN. ATP + Riboflavin <=> ADP + FMN (R00549, EC 2.7.1.26). Catalysed by riboflavin kinase / FMN adenylyltransferase: QU667_05615.
9) FMN <=> FAD. ATP + FMN <=> Diphosphate + FAD (R00161, EC 2.7.7.2). Catalysed by riboflavin kinase / FMN adenylyltransferase: QU667_05615.

[Lysine biosynthesis, DAP aminotransferase pathway, aspartate => lysine (module M00527, partly present)]
1) L-Aspartate <=> 4-Phospho-L-aspartate. Reaction R00480 (QU667_05400), as in step 1 of module M00018.
2) 4-Phospho-L-aspartate <=> L-Aspartate 4-semialdehyde. Reaction R02291 (QU667_08140), as in step 2 of module M00018.
3) L-Aspartate 4-semialdehyde <=> (2S,4S)-4-Hydroxy-2,3,4,5-tetrahydrodipicolinate. L-Aspartate 4-semialdehyde + Pyruvate <=> (2S,4S)-4-Hydroxy-2,3,4,5-tetrahydrodipicolinate + H2O (R10147, EC 4.3.3.7). Catalysed by 4-hydroxy-tetrahydrodipicolinate synthase: dapA (QU667_03200).
4) (2S,4S)-4-Hydroxy-2,3,4,5-tetrahydrodipicolinate <=> 2,3,4,5-Tetrahydrodipicolinate. 2,3,4,5-Tetrahydrodipicolinate + NAD+ + H2O <=> (2S,4S)-4-Hydroxy-2,3,4,5-tetrahydrodipicolinate + NADH + H+ (R04198, EC 1.17.1.8). Catalysed by 4-hydroxy-tetrahydrodipicolinate reductase: dapB (QU667_08145). Alternatively: 2,3,4,5-Tetrahydrodipicolinate + NADP+ + H2O <=> (2S,4S)-4-Hydroxy-2,3,4,5-tetrahydrodipicolinate + NADPH + H+ (R04199, EC 1.17.1.8). Catalysed by 4-hydroxy-tetrahydrodipicolinate reductase: dapB.
5) 2,3,4,5-Tetrahydrodipicolinate <=> LL-2,6-Diaminoheptanedioate. Reaction R07613. No gene is listed for this step.
6) LL-2,6-Diaminoheptanedioate <=> meso-2,6-Diaminoheptanedioate (R02735, EC 5.1.1.7). Catalysed by diaminopimelate epimerase: dapF (QU667_08965).
7) meso-2,6-Diaminoheptanedioate <=> L-Lysine. meso-2,6-Diaminoheptanedioate <=> L-Lysine + CO2 (R00451, EC 4.1.1.20). Catalysed by diaminopimelate decarboxylase: QU667_09845.

[C5 isoprenoid biosynthesis, non-mevalonate pathway (module M00096, partly present)]
1) D-Glyceraldehyde 3-phosphate + Pyruvate <=> 1-Deoxy-D-xylulose 5-phosphate. Pyruvate + D-Glyceraldehyde 3-phosphate <=> 1-Deoxy-D-xylulose 5-phosphate + CO2 (R05636, EC 2.2.1.7). Catalysed by 1-deoxy-D-xylulose-5-phosphate synthase: QU667_00650, QU667_00660.
2) 1-Deoxy-D-xylulose 5-phosphate <=> 2-C-Methyl-D-erythritol 4-phosphate. Reaction R05688. No gene is listed for this step.
3) 2-C-Methyl-D-erythritol 4-phosphate <=> 4-(Cytidine 5'-diphospho)-2-C-methyl-D-erythritol. 2-C-Methyl-D-erythritol 4-phosphate + CTP <=> 4-(Cytidine 5'-diphospho)-2-C-methyl-D-erythritol + Diphosphate (R05633, EC 2.7.7.60). Catalysed by 2-C-methyl-D-erythritol 4-phosphate cytidylyltransferase: ispD (QU667_06885).
4) 4-(Cytidine 5'-diphospho)-2-C-methyl-D-erythritol <=> 2-Phospho-4-(cytidine 5'-diphospho)-2-C-methyl-D-erythritol. 4-(Cytidine 5'-diphospho)-2-C-methyl-D-erythritol + ATP <=> 2-Phospho-4-(cytidine 5'-diphospho)-2-C-methyl-D-erythritol + ADP (R05634, EC 2.7.1.148). Catalysed by 4-diphosphocytidyl-2-C-methyl-D-erythritol kinase: ispE (QU667_07365).
5) 2-Phospho-4-(cytidine 5'-diphospho)-2-C-methyl-D-erythritol <=> 2-C-Methyl-D-erythritol 2,4-cyclodiphosphate. 2-Phospho-4-(cytidine 5'-diphospho)-2-C-methyl-D-erythritol <=> 2-C-Methyl-D-erythritol 2,4-cyclodiphosphate + CMP (R05637, EC 4.6.1.12). Catalysed by 2-C-methyl-D-erythritol 2,4-cyclodiphosphate synthase: ispF (QU667_06880).
6) 2-C-Methyl-D-erythritol 2,4-cyclodiphosphate <=> 1-Hydroxy-2-methyl-2-butenyl 4-diphosphate. 2-C-Methyl-D-erythritol 2,4-cyclodiphosphate + 2 Reduced ferredoxin <=> 1-Hydroxy-2-methyl-2-butenyl 4-diphosphate + H2O + 2 Oxidized ferredoxin (R08689, EC 1.17.7.1). Catalysed by (E)-4-hydroxy-3-methylbut-2-enyl-diphosphate synthase: ispG (QU667_07455). Alternatively: 1-Hydroxy-2-methyl-2-butenyl 4-diphosphate + H2O + Oxidized flavodoxin <=> 2-C-Methyl-D-erythritol 2,4-cyclodiphosphate + Reduced flavodoxin (R10859, EC 1.17.7.3). Catalysed by (E)-4-hydroxy-3-methylbut-2-enyl-diphosphate synthase: ispG.
7) 1-Hydroxy-2-methyl-2-butenyl 4-diphosphate <=> Isopentenyl diphosphate. 1-Hydroxy-2-methyl-2-butenyl 4-diphosphate + 2 Reduced ferredoxin + 2 H+ <=> Isopentenyl diphosphate + 2 Oxidized ferredoxin + H2O (R05884, EC 1.17.7.4). Catalysed by 4-hydroxy-3-methylbut-2-en-1-yl diphosphate reductase: ispH (QU667_05240).
8) Isopentenyl diphosphate <=> Dimethylallyl diphosphate. Reaction R01123. No gene is listed for this step.

[Siroheme biosynthesis, glutamyl-tRNA => siroheme (module M00846, partly present)]
1) L-Glutamyl-tRNA(Glu) <=> (S)-4-Amino-5-oxopentanoate. L-Glutamyl-tRNA(Glu) + NADPH + H+ <=> (S)-4-Amino-5-oxopentanoate + tRNA(Glu) + NADP+ (R04109, EC 1.2.1.70). Catalysed by glutamyl-tRNA reductase: hemA (QU667_06395).
2) (S)-4-Amino-5-oxopentanoate <=> 5-Aminolevulinate. 5-Aminolevulinate <=> (S)-4-Amino-5-oxopentanoate (R02272, EC 5.4.3.8). Catalysed by glutamate-1-semialdehyde 2,1-aminomutase: hemL (QU667_06375).
3) 5-Aminolevulinate <=> Porphobilinogen. 2 5-Aminolevulinate <=> Porphobilinogen + 2 H2O (R00036, EC 4.2.1.24). Catalysed by porphobilinogen synthase: hemB (QU667_06380).
4) Porphobilinogen <=> Hydroxymethylbilane. 4 Porphobilinogen + H2O <=> Hydroxymethylbilane + 4 Ammonia (R00084, EC 2.5.1.61). Catalysed by hydroxymethylbilane synthase: hemC (QU667_06390).
5) Hydroxymethylbilane <=> Uroporphyrinogen III. Hydroxymethylbilane <=> Uroporphyrinogen III + H2O (R03165, EC 4.2.1.75). Catalysed by uroporphyrinogen III methyltransferase / synthase: cobA (QU667_06385).
6) Uroporphyrinogen III <=> Precorrin 2. 2 S-Adenosyl-L-methionine + Uroporphyrinogen III <=> 2 S-Adenosyl-L-homocysteine + Precorrin 2 (R03194, EC 2.1.1.107). Catalysed by uroporphyrinogen III methyltransferase / synthase: cobA.
7) Precorrin 2 <=> Sirohydrochlorin. Precorrin 2 + NAD+ <=> Sirohydrochlorin + NADH + H+ (R03947, EC 1.3.1.76). Catalysed by precorrin-2 dehydrogenase: QU667_06400.
8) Sirohydrochlorin <=> Siroheme. Reaction R02864. No gene is listed for this step.

[Shikimate pathway, phosphoenolpyruvate + erythrose-4P => chorismate (module M00022, partly present)]
1) Phosphoenolpyruvate + D-Erythrose 4-phosphate <=> 2-Dehydro-3-deoxy-D-arabino-heptonate 7-phosphate. Phosphoenolpyruvate + D-Erythrose 4-phosphate + H2O <=> 2-Dehydro-3-deoxy-D-arabino-heptonate 7-phosphate + Orthophosphate (R01826, EC 2.5.1.54). Catalysed by 3-deoxy-7-phosphoheptulonate synthase: aroF (QU667_01520), aroF (QU667_05140).
2) 2-Dehydro-3-deoxy-D-arabino-heptonate 7-phosphate <=> 3-Dehydroquinate. 2-Dehydro-3-deoxy-D-arabino-heptonate 7-phosphate <=> 3-Dehydroquinate + Orthophosphate (R03083, EC 4.2.3.4). Catalysed by 3-dehydroquinate synthase: aroB (QU667_02260).
3) 3-Dehydroquinate <=> 3-Dehydroshikimate. 3-Dehydroquinate <=> 3-Dehydroshikimate + H2O (R03084, EC 4.2.1.10). Catalysed by 3-dehydroquinate dehydratase II: aroQ (QU667_06675).
4) 3-Dehydroshikimate <=> Shikimate. Reaction R02413. No gene is listed for this step.
5) Shikimate <=> Shikimate 3-phosphate. ATP + Shikimate <=> ADP + Shikimate 3-phosphate (R02412, EC 2.7.1.71). Catalysed by shikimate kinase: QU667_02255.
6) Shikimate 3-phosphate <=> 5-O-(1-Carboxyvinyl)-3-phosphoshikimate. Phosphoenolpyruvate + Shikimate 3-phosphate <=> Orthophosphate + 5-O-(1-Carboxyvinyl)-3-phosphoshikimate (R03460, EC 2.5.1.19). Catalysed by 3-phosphoshikimate 1-carboxyvinyltransferase: aroA (QU667_05725).
7) 5-O-(1-Carboxyvinyl)-3-phosphoshikimate <=> Chorismate. 5-O-(1-Carboxyvinyl)-3-phosphoshikimate <=> Chorismate + Orthophosphate (R01714, EC 4.2.3.5). Catalysed by chorismate synthase: aroC (QU667_02250).

[Ornithine-ammonia cycle (module M00978, partly present)]
1) Ammonia <=> L-Glutamine. ATP + L-Glutamate + Ammonia <=> ADP + Orthophosphate + L-Glutamine (R00253, EC 6.3.1.2). Catalysed by glutamine synthetase: QU667_07225.
2) L-Glutamine <=> Carbamoyl phosphate. 2 ATP + L-Glutamine + HCO3- + H2O <=> 2 ADP + Orthophosphate + L-Glutamate + Carbamoyl phosphate (R00575, EC 6.3.5.5). Catalysed by carbamoyl-phosphate synthase large subunit: carB (QU667_06570); carbamoyl-phosphate synthase small subunit: carA (QU667_06575).
3) Carbamoyl phosphate <=> L-Citrulline. Carbamoyl phosphate + L-Ornithine <=> Orthophosphate + L-Citrulline (R01398, EC 2.1.3.3). Catalysed by ornithine carbamoyltransferase: argF (QU667_05300).
4) L-Citrulline <=> N-(L-Arginino)succinate. ATP + L-Citrulline + L-Aspartate <=> AMP + Diphosphate + N-(L-Arginino)succinate (R01954, EC 6.3.4.5). Catalysed by argininosuccinate synthase: QU667_05305.
5) N-(L-Arginino)succinate <=> L-Arginine. N-(L-Arginino)succinate <=> Fumarate + L-Arginine (R01086, EC 4.3.2.1). Catalysed by argininosuccinate lyase: argH (QU667_05310).
6) L-Arginine <=> CO2 + Ammonia. Reaction R13308. No gene is listed for this step.

[C10-C20 isoprenoid biosynthesis, bacteria (module M00364, partly present)]
1) Dimethylallyl diphosphate + Isopentenyl diphosphate <=> Geranyl diphosphate. Dimethylallyl diphosphate + Isopentenyl diphosphate <=> Diphosphate + Geranyl diphosphate (R01658, EC 2.5.1.1). Catalysed by geranylgeranyl diphosphate synthase, type II: QU667_06630.
2) Geranyl diphosphate + Isopentenyl diphosphate <=> trans,trans-Farnesyl diphosphate. Geranyl diphosphate + Isopentenyl diphosphate <=> Diphosphate + trans,trans-Farnesyl diphosphate (R02003, EC 2.5.1.10). Catalysed by geranylgeranyl diphosphate synthase, type II: QU667_06630.
3) trans,trans-Farnesyl diphosphate + Isopentenyl diphosphate <=> Geranylgeranyl diphosphate. trans,trans-Farnesyl diphosphate + Isopentenyl diphosphate <=> Diphosphate + Geranylgeranyl diphosphate (R02061, EC 2.5.1.29). Catalysed by geranylgeranyl diphosphate synthase, type II: QU667_06630.

[Trehalose biosynthesis, D-glucose-1P => trehalose (module M00565, partly present)]
1) D-Glucose 1-phosphate <=> ADP-glucose. ATP + D-Glucose 1-phosphate <=> Diphosphate + ADP-glucose (R00948, EC 2.7.7.27). Catalysed by glucose-1-phosphate adenylyltransferase: QU667_02705, glgD (QU667_02710).
2) ADP-glucose <=> Amylose. ADP-glucose + Amylose <=> ADP + Amylose (R02421, EC 2.4.1.21). Catalysed by starch synthase: glgA (QU667_02725).
3) Amylose <=> Starch (R02110, EC 2.4.1.18). Catalysed by 1,4-alpha-glucan branching enzyme: glgB (QU667_02720).
4) Starch <=> Maltodextrin. Reaction R11261. No gene is listed for this step.
5) Maltodextrin <=> 1-alpha-D-[(1->4)-alpha-D-Glucosyl](n-1)-alpha-D-glucopyranoside. Reaction R01824. No gene is listed for this step.
6) 1-alpha-D-[(1->4)-alpha-D-Glucosyl](n-1)-alpha-D-glucopyranoside <=> alpha,alpha-Trehalose. Reaction R11256. No gene is listed for this step.

[Further reactions]
* trans-Anhydromevalonate 5-phosphate <=> Isopentenyl phosphate. trans-Anhydromevalonate 5-phosphate <=> Isopentenyl phosphate + CO2 (R12895, EC 4.1.1.126). Catalysed by flavin prenyltransferase: QU667_02000.
* L-Glutamate <=> L-Glutamyl-tRNA(Glu). tRNA(Glu) + L-Glutamate + ATP <=> L-Glutamyl-tRNA(Glu) + Diphosphate + AMP (R05578, EC 6.1.1.17). Catalysed by glutamyl-tRNA synthetase: gltX (QU667_02145).
* 2-Phosphoglycolate <=> Glycolate. 2-Phosphoglycolate + H2O <=> Glycolate + Orthophosphate (R01334, EC 3.1.3.18). Catalysed by phosphoglycolate phosphatase: QU667_06295.
* Glycine <=> L-Serine. 5,10-Methylenetetrahydrofolate + Glycine + H2O <=> Tetrahydrofolate + L-Serine (R00945, EC 2.1.2.1). Catalysed by glycine hydroxymethyltransferase: QU667_00365, QU667_00370, glyA (QU667_07705).
* Hydroxypyruvate <=> D-Glycerate. D-Glycerate + NAD+ <=> Hydroxypyruvate + NADH + H+ (R01388, EC 1.1.1.29). Catalysed by glycerate dehydrogenase: QU667_00455.
* 4-Hydroxybenzoate + all-trans-Polyprenyl diphosphate <=> 4-Hydroxy-3-polyprenylbenzoate. all-trans-Polyprenyl diphosphate + 4-Hydroxybenzoate <=> 4-Hydroxy-3-polyprenylbenzoate + Diphosphate (R05000, EC 2.5.1.39). Catalysed by 4-hydroxybenzoate polyprenyltransferase: QU667_09650.
* 4-Hydroxy-3-polyprenylbenzoate <=> 2-Polyprenylphenol. 2-Polyprenylphenol + CO2 <=> 4-Hydroxy-3-polyprenylbenzoate (R04985, EC 4.1.1.98). Catalysed by 4-hydroxy-3-polyprenylbenzoate decarboxylase: QU667_09655; flavin prenyltransferase: QU667_02000.
* D-Fructose 6-phosphate <=> D-Mannose 6-phosphate. D-Mannose 6-phosphate <=> D-Fructose 6-phosphate (R00772, EC 5.3.1.8). Catalysed by mannose-6-phosphate isomerase: QU667_03385; mannose-1-phosphate guanylyltransferase / mannose-6-phosphate isomerase: QU667_10730.
* D-Mannose 6-phosphate <=> D-Mannose 1-phosphate (R01818, EC 5.4.2.8). Catalysed by phosphomannomutase: QU667_02630.
* D-Mannose 1-phosphate <=> GDP-mannose. GTP + D-Mannose 1-phosphate <=> Diphosphate + GDP-mannose (R00885, EC 2.7.7.13). Catalysed by mannose-1-phosphate guanylyltransferase / mannose-6-phosphate isomerase: QU667_10730.
* Anthraniloyl-CoA <=> 2-Methylquinolin-4-ol. Anthraniloyl-CoA + 2 Malonyl-CoA <=> 2-Methylquinolin-4-ol + 3 CO2 + 3 CoA (R12049, EC 2.3.1.-). Catalysed by acyl carrier protein: QU667_00820, QU667_04370.
